Methylocystis_parvus (xinlia/BuildGEM): Ubiquinone and other terpenoid-quinone biosynthesis
Organism: Methylocystis parvus
12 reactions and 3 genes.
The model file names no subsystems; reactions are grouped by the subsystem or pathway that their identifiers have in BiGG, VMH, KEGG or MetaCyc, so a group may be only a fragment of its pathway.

- 4-Hydroxybenzoate + Solanesyl diphosphate ⇌ PPi + H+ + Nonaprenyl-4-hydroxybenzoate in the cytosol_0. solanesyl-diphosphate:4-hydroxybenzoate nonaprenyltransferase (EC 2.5.1.39), encoded by 6666666.378008.peg.3849.
- S-Adenosyl-L-methionine + 2-Octaprenyl-6-methoxy-1,4-benzoquinone → S-Adenosyl-homocysteine + H+ + 2-Octaprenyl-3-methyl-6-methoxy-1,4-benzoquinone in the cytosol_0. rxn03397_c0 (EC 2.1.1.201), no gene assigned.
- S-Adenosyl-L-methionine + 2-Octaprenyl-3-methyl-5-hydroxy-6-methoxy-1,4-benzoquinone ⇌ S-Adenosyl-homocysteine + H+ + Ubiquinone-8 in the cytosol_0. 3-demethylubiquinone-9 3-o-methyltransferase (EC 2.1.1.64), no gene assigned.
- S-Adenosyl-L-methionine + 2-Octaprenyl-6-hydroxyphenol ⇌ S-Adenosyl-homocysteine + H+ + 2-Octaprenyl-6-methoxyphenol in the cytosol_0. S adenosyl L methionine 3 all trans octaprenylbenzene 1 2 diol 2 O methyltransferase (EC 2.1.1.222), no gene assigned.
- NADPH + O2 + H+ + 2-Octaprenyl-3-methyl-6-methoxy-1,4-benzoquinone → H2O + NADP + 2-Octaprenyl-3-methyl-5-hydroxy-6-methoxy-1,4-benzoquinone in the cytosol_0. 2 Octaprenyl 3 methyl 6 methoxy 1 4 benzoquinone NADPH2 oxygen oxidoreductase (EC 1.14.13.-), no gene assigned.
- 2-Oxoglutarate + L-Tyrosine ⇌ L-Glutamate + p-hydroxyphenylpyruvate in the cytosol_0. L-Tyrosine:2-oxoglutarate aminotransferase (EC 2.6.1.1, 2.6.1.5, 2.6.1.57), no gene assigned.
- O2 + p-hydroxyphenylpyruvate ⇌ CO2 + Homogentisate in the cytosol_0. 4 Hydroxyphenylpyruvate oxygen oxidoreductase hydroxylating decarboxylating (EC 1.13.11.27), encoded by 6666666.378008.peg.1965.
- 4-Hydroxybenzoate + Farnesylfarnesylgeraniol → PPi + H+ + 3-Octaprenyl-4-hydroxybenzoate in the cytosol_0. all trans octaprenyl diphosphate 4 hydroxybenzoate 3 octaprenyltransferase (EC 2.5.1.-, 2.5.1.39), encoded by 6666666.378008.peg.3849.
- H+ + 3-Octaprenyl-4-hydroxybenzoate → CO2 + 2-Octaprenylphenol in the cytosol_0. 3 octaprenyl 4 hydroxybenzoate carboxy lyase (EC 4.1.1.-), no gene assigned.
- NADPH + O2 + H+ + 2-Octaprenylphenol → H2O + NADP + 2-Octaprenyl-6-hydroxyphenol in the cytosol_0. rxn03394 (EC 1.14.13.-), no gene assigned.
- H+ + Succinylbenzoyl-CoA → H2O + 1,4-Dihydroxy-2-naphthoyl-CoA in the cytosol_0. 4 2 carboxyphenyl 4 oxobutanoyl CoA dehydratase cyclizing (EC 4.1.3.36), encoded by 6666666.378008.peg.1959.
- Chorismate ⇌ Isochorismate in the cytosol_0. Chorismate hydroxymutase (EC 5.4.4.2, 5.4.99.6), no gene assigned.

Genes: 6666666.378008.peg.3849, 6666666.378008.peg.1965, 6666666.378008.peg.1959